Maltose and Maltodextrin Utilization in Bacillus subtilis subsp. subtilis str. 168
Subsystem of Bacillus_subtilis_subsp._subtilis_str._168_SEED_model (yw595/SEED), a genome-scale metabolic model of Bacillus subtilis subsp. subtilis str. 168. It holds 5 reactions and 6 genes.

1. Acetyl-CoA:maltose O-acetyltransferase, EC 2.3.1.79
   Acetyl-CoA + Maltose -> CoA + Acetyl-maltose  (cytosol)
   Genes: peg.4091

2. Maltose-6'-phosphate 6-phosphoglucohydrolase, EC 3.2.1.122
   H2O + maltose-6-phosphate <-> D-Glucose + D-glucose-6-phosphate  (cytosol)
   Genes: peg.818

3. Maltose:orthophosphate 1-beta-D-glucosyltransferase, EC 2.4.1.8
   Phosphate + H+ + Maltose <-> D-Glucose + beta-D-Glucose 1-phosphate  (cytosol)
   Genes: peg.3463

4. alpha-D-Glucoside glucohydrolase, EC 3.2.1.20
   H2O + Maltose <-> 2 D-Glucose  (cytosol)
   Genes: (peg.285) or (peg.3132)

5. beta-D-Glucose 1-phosphate 1,6-phosphomutase, EC 5.4.2.6
   beta-D-Glucose 1-phosphate <-> beta-D-Glucose 6-phosphate  (cytosol)
   Genes: peg.3461

Genes: peg.4091, peg.818, peg.3461, peg.3463, peg.285, peg.3132